One subsystem of GCA_000012845.1 (dienerlab/2026_strain_course), a genome-scale metabolic model of an organism or community that the file does not name: 16 reactions and 3 genes.

- H+ + H2O + Adenosine → NH3 + Inosine in the cytosol. Adenosine aminohydrolase (EC 3.5.4.4), encoded by CP000140_1_1923.
- Phosphate + Inosine ⇌ Ribose 1-phosphate + HYXN in the cytosol. inosine:phosphate alpha-D-ribosyltransferase (EC 2.4.2.1), encoded by CP000140_1_1103 or CP000140_1_1923.
- Phosphate + Deoxyinosine ⇌ HYXN + deoxyribose-1-phosphate in the cytosol. Deoxyinosine:orthophosphate ribosyltransferase (EC 2.4.2.1), encoded by CP000140_1_1103 or CP000140_1_1923.
- Phosphate + Deoxyguanosine ⇌ Guanine + deoxyribose-1-phosphate in the cytosol. Deoxyguanosine:orthophosphate ribosyltransferase (EC 2.4.2.1), encoded by CP000140_1_1103 or CP000140_1_1923.
- Phosphate + Guanosine ⇌ Ribose 1-phosphate + Guanine in the cytosol. guanosine:phosphate alpha-D-ribosyltransferase (EC 2.4.2.1), encoded by CP000140_1_1103 or CP000140_1_1923.
- Ribose 1-phosphate ⇌ ribose-5-phosphate in the cytosol. D-Ribose 1,5-phosphomutase (EC 5.4.2.2), encoded by CP000140_1_2129.
- Phosphate + Adenosine ⇌ Adenine + Ribose 1-phosphate in the cytosol. Adenosine:phosphate alpha-D-ribosyltransferase (EC 2.4.2.1), encoded by CP000140_1_1103 or CP000140_1_1923.
- Phosphate + Deoxyadenosine ⇌ Adenine + deoxyribose-1-phosphate in the cytosol. Deoxyadenosine:orthophosphate ribosyltransferase (EC 2.4.2.1), encoded by CP000140_1_1103 or CP000140_1_1923.
- Phosphate + Deoxyuridine ⇌ Uracil + deoxyribose-1-phosphate in the cytosol. deoxyuridine:orthophosphate 2-deoxy-D-ribosyltransferase (EC 2.4.2.1), encoded by CP000140_1_1103 or CP000140_1_1923.
- deoxyribose-1-phosphate ⇌ deoxyribose-5-phosphate in the cytosol. 2-Deoxy-D-ribose 1-phosphate 1,5-phosphomutase (EC 5.4.2.7), no gene assigned.
- Phosphate + Nebularine ⇌ Ribose 1-phosphate + Purine in the cytosol. purine-nucleoside:phosphate ribosyltransferase (EC 2.4.2.1), encoded by CP000140_1_1103 or CP000140_1_1923.
- Ribose 1-phosphate ⇌ alpha-D-Ribose 5-phosphate in the cytosol. D-Ribose 1,5-phosphomutase (EC 5.4.2.2), encoded by CP000140_1_2129.
- Phosphate + N-Ribosylnicotinamide → H+ + Ribose 1-phosphate + Nicotinamide in the cytosol. N-Ribosylnicotinamide:orthophosphate ribosyltransferase (EC 2.4.2.1), encoded by CP000140_1_1103 or CP000140_1_1923.
- Phosphate + Nicotinate D-ribonucleoside → H+ + Ribose 1-phosphate + Niacin in the cytosol. Nicotinate D-ribonucleoside:orthophosphate ribosyltransferase (EC 2.4.2.1), encoded by CP000140_1_1103 or CP000140_1_1923.
- Phosphate + Xanthosine → Ribose 1-phosphate + XAN in the cytosol. Xanthosine:orthophosphate ribosyltransferase (EC 2.4.2.1), encoded by CP000140_1_1103 or CP000140_1_1923.
- H+ + H2O + Deoxyadenosine → NH3 + Deoxyinosine in the cytosol. Deoxyadenosine aminohydrolase (EC 3.5.4.4), encoded by CP000140_1_1923.

Subsystem: purine ribonucleosides degradation